PR_BF_Cellulose (itsamit/BovineGut): Terpenoid backbone biosynthesis
Organism: an organism or community that the file does not name
28 reactions and 20 genes.
The model file names no subsystems; reactions are grouped by the subsystem or pathway that their identifiers have in BiGG, VMH, KEGG or MetaCyc, so a group may be only a fragment of its pathway.

1. dimethyallyl diphosphate:NADP+ oxidoreductase, EC 1.17.1.2
   1-Hydroxy-2-methyl-2-butenyl 4-diphosphate + NADPH + H+ => DMAPP + H2O + NADP  (c0bf)
   Genes: fig|6666666.1032887.peg.3748

2. Dimethylallyl-diphosphate:isopentenyl-diphosphate, EC 2.5.1.1
   Isopentenyldiphosphate + DMAPP => Geranyldiphosphate + PPi + H+  (c0bf)
   Genes: unknown gene and (fig|6666666.1032887.peg.3363) and unknown genes

3. Geranyl-diphosphate:isopentenyl-diphosphate geranyltrans-transferase, EC 2.5.1.10
   Isopentenyldiphosphate + Geranyldiphosphate => PPi + H+ + Farnesyldiphosphate  (c0bf)
   Genes: unknown genes and (fig|6666666.1032887.peg.3363) and unknown gene) or fig|6666666.1032887.peg.3363

4. trans trans Farnesyl diphosphate isopentenyl diphosphate farnesyltranstransferase, EC 2.5.1.29
   Isopentenyldiphosphate + Farnesyldiphosphate => Geranylgeranyl diphosphate + PPi + H+  (c0bf)
   Genes: fig|6666666.1032887.peg.2249

5. Undecaprenyl diphosphate synthase, EC 2.5.1.31
   8 Isopentenyldiphosphate + Farnesyldiphosphate <=> Bactoprenyl diphosphate + 8 PPi + 8 H+  (c0bf)
   Genes: fig|6666666.1032887.peg.3337

6. 1-Deoxy-D-xylulose-5-phosphate isomeroreductase, EC 1.1.1.267
   2-C-methyl-D-erythritol4-phosphate + NADP <=> 1-deoxy-D-xylulose5-phosphate + NADPH + H+  (c0bf)
   Genes: fig|6666666.1032887.peg.3339

7. 1-hydroxy-2-methyl-2-(E)-butenyl 4-diphosphate reductase (dmpp), EC 1.17.1.2
   NADH + H+ + 1-Hydroxy-2-methyl-2-butenyl 4-diphosphate => H2O + NAD + DMAPP  (c0bf)
   Genes: fig|6666666.1032887.peg.3748

8. ATP:(R)-mevalonate 5-phosphotransferase, EC 2.7.1.36
   Mevalonic acid + ATP <=> 5-phosphomevalonate + ADP + H+  (c0bf)
   Genes: fig|6666666.1032887.peg.825 or fig|6666666.1032887.peg.1024

9. isopentenyl diphosphate NAD plus oxidoreductase, EC 1.17.1.2
   NADH + H+ + 1-Hydroxy-2-methyl-2-butenyl 4-diphosphate => H2O + NAD + Isopentenyldiphosphate  (c0bf)
   Genes: fig|6666666.1032887.peg.3748

10. CTP: 2-C-Methyl-D-erythritol 4-phosphate cytidylyltransferase, EC 2.7.7.60
   CTP + 2-C-methyl-D-erythritol4-phosphate <=> PPi + 4--cytidine5-diphospho-2-C-methyl-D-erythritol  (c0bf)
   Genes: fig|6666666.1032887.peg.1892

11. ATP 4 Cytidine 5 diphospho 2 C methyl D erythritol 2 phosphotransferase, EC 2.7.1.148
   4--cytidine5-diphospho-2-C-methyl-D-erythritol + ATP <=> ADP + H+ + 2-phospho-4--cytidine5-diphospho-2-C-methyl-D-erythritol  (c0bf)
   Genes: fig|6666666.1032887.peg.3126

12. 2 Phospho 4 cytidine 5 diphospho 2 C methyl D erythritol CMP lyase cyclizing, EC 4.6.1.12
   2-phospho-4--cytidine5-diphospho-2-C-methyl-D-erythritol <=> 2-C-methyl-D-erythritol2-4-cyclodiphosphate + CMP  (c0bf)
   Genes: fig|6666666.1032887.peg.2467

13. isopentenyl-diphosphate:NAD(P)+ oxidoreductase, EC 1.17.1.2
   NADPH + H+ + 1-Hydroxy-2-methyl-2-butenyl 4-diphosphate => H2O + NADP + Isopentenyldiphosphate  (c0bf)
   Genes: fig|6666666.1032887.peg.3748

14. dimethyallyl diphosphate:NADP+ oxidoreductase, EC 1.17.1.2
   NADPH + 1-Hydroxy-2-methyl-2-butenyl 4-diphosphate + H+ => NADP + DMAPP + H2O  (c0pr)
   Genes: fig|6666666.670881.peg.161

15. Isopentenyl-diphosphate delta3-delta2-isomerase, EC 5.3.3.2
   Isopentenyldiphosphate <=> DMAPP  (c0pr)
   Genes: fig|6666666.670881.peg.1363

16. Dimethylallyl-diphosphate:isopentenyl-diphosphate, EC 2.5.1.1
   Isopentenyldiphosphate + DMAPP => Geranyldiphosphate + PPi + H+  (c0pr)
   Genes: unknown gene and fig|6666666.670881.peg.1921 and unknown genes

17. Geranyl-diphosphate:isopentenyl-diphosphate geranyltrans-transferase, EC 2.5.1.10
   Isopentenyldiphosphate + Geranyldiphosphate => PPi + H+ + Farnesyldiphosphate  (c0pr)
   Genes: unknown gene and fig|6666666.670881.peg.1921 and unknown genes

18. trans trans Farnesyl diphosphate isopentenyl diphosphate farnesyltranstransferase, EC 2.5.1.29
   Isopentenyldiphosphate + Farnesyldiphosphate => Geranylgeranyl diphosphate + PPi + H+  (c0pr)
   Genes: fig|6666666.670881.peg.1921

19. Undecaprenyl diphosphate synthase, EC 2.5.1.31
   8 Isopentenyldiphosphate + Farnesyldiphosphate <=> Bactoprenyl diphosphate + 8 PPi + 8 H+  (c0pr)
   Genes: fig|6666666.670881.peg.2392

20. 2E 6E farnesyl diphosphate isopentenyl diphosphate farnesyltranstransferase adding 3 isopentenyl units, EC 2.5.1.83
   3 Isopentenyldiphosphate + Farnesyldiphosphate => 3 PPi + 3 H+ + all-trans-Hexaprenyl diphosphate  (c0pr)
   Genes: unknown gene

21. 1-Deoxy-D-xylulose-5-phosphate isomeroreductase, EC 1.1.1.267
   2-C-methyl-D-erythritol4-phosphate + NADP <=> 1-deoxy-D-xylulose5-phosphate + NADPH + H+  (c0pr)
   Genes: fig|6666666.670881.peg.3063

22. 1-hydroxy-2-methyl-2-(E)-butenyl 4-diphosphate reductase (dmpp), EC 1.17.1.2
   NADH + H+ + 1-Hydroxy-2-methyl-2-butenyl 4-diphosphate => H2O + NAD + DMAPP  (c0pr)
   Genes: fig|6666666.670881.peg.161

23. ATP:(R)-mevalonate 5-phosphotransferase, EC 2.7.1.36
   Mevalonic acid + ATP <=> 5-phosphomevalonate + ADP + H+  (c0pr)
   Genes: fig|6666666.670881.peg.2756 or fig|6666666.670881.peg.2388

24. isopentenyl diphosphate NAD plus oxidoreductase, EC 1.17.1.2
   NADH + H+ + 1-Hydroxy-2-methyl-2-butenyl 4-diphosphate => H2O + NAD + Isopentenyldiphosphate  (c0pr)
   Genes: fig|6666666.670881.peg.161

25. CTP: 2-C-Methyl-D-erythritol 4-phosphate cytidylyltransferase, EC 2.7.7.60
   CTP + 2-C-methyl-D-erythritol4-phosphate <=> PPi + 4--cytidine5-diphospho-2-C-methyl-D-erythritol  (c0pr)
   Genes: fig|6666666.670881.peg.2043

26. ATP 4 Cytidine 5 diphospho 2 C methyl D erythritol 2 phosphotransferase, EC 2.7.1.148
   4--cytidine5-diphospho-2-C-methyl-D-erythritol + ATP <=> ADP + H+ + 2-phospho-4--cytidine5-diphospho-2-C-methyl-D-erythritol  (c0pr)
   Genes: fig|6666666.670881.peg.881

27. 2 Phospho 4 cytidine 5 diphospho 2 C methyl D erythritol CMP lyase cyclizing, EC 4.6.1.12
   2-phospho-4--cytidine5-diphospho-2-C-methyl-D-erythritol <=> 2-C-methyl-D-erythritol2-4-cyclodiphosphate + CMP  (c0pr)
   Genes: fig|6666666.670881.peg.2810

28. isopentenyl-diphosphate:NAD(P)+ oxidoreductase, EC 1.17.1.2
   NADPH + H+ + 1-Hydroxy-2-methyl-2-butenyl 4-diphosphate => H2O + NADP + Isopentenyldiphosphate  (c0pr)
   Genes: fig|6666666.670881.peg.161

Genes: fig|6666666.1032887.peg.3748, fig|6666666.1032887.peg.2249, fig|6666666.1032887.peg.3339, fig|6666666.1032887.peg.2467, fig|6666666.1032887.peg.3126, fig|6666666.1032887.peg.825, fig|6666666.1032887.peg.1024, fig|6666666.1032887.peg.1892, fig|6666666.1032887.peg.3363, fig|6666666.1032887.peg.3337, fig|6666666.670881.peg.161, fig|6666666.670881.peg.1921, fig|6666666.670881.peg.3063, fig|6666666.670881.peg.1363, fig|6666666.670881.peg.2810, fig|6666666.670881.peg.881, fig|6666666.670881.peg.2756, fig|6666666.670881.peg.2388, fig|6666666.670881.peg.2043, fig|6666666.670881.peg.2392